AGORA2 Enterococcus faecalis T9: Valine, leucine, and isoleucine metabolism
Organism: Enterococcus faecalis T9
16 reactions and 8 genes.

1. (S)-2-methylbutanoyl-CoA:enzyme N6-(dihydrolipoyl)lysine S-(2-methylbutanoyl)transferase (2MEBCOADH), EC 2.3.1.168
   2-methylbutanoyl-CoA(4-) + dihydrolipoamide ⇌ S-(2-Methylbutanoyl)-dihydrolipoamide + CoA  (cytosol)
   Genes: WMU_RS11215
   MetaNetX MNXR80058

2. 3-methylbutanoyl-CoA:enzyme N6-(dihydrolipoyl)lysine (3MEBCOADH), EC 2.3.1.168
   dihydrolipoamide + Isovaleryl-CoA ⇌ S-(2-Methylbutanoyl)-dihydrolipoamide + CoA  (cytosol)
   Genes: WMU_RS11215
   MetaNetX MNXR80105

3. LPAMMBT2, EC 1.2.4.4
   2-Methyl-1-hydroxybutyl-TPP + lipoamide ⇌ S-(2-Methylbutanoyl)-dihydrolipoamide + Thiamine diphosphate  (cytosol)
   Genes: WMU_RS11225 and WMU_RS11220
   MetaNetX MNXR80309

4. Branched-chain alpha-keto acid dehydrogenase, E1 component, beta subunit (EC 1.2.4.4) (3MOBDC2)
   3-methyl-2-oxobutanoate + H+ + Thiamine diphosphate → 2-Methyl-1-hydroxypropyl-TPP + CO2  (cytosol)
   Genes: WMU_RS11220 and WMU_RS11225
   MetaNetX MNXR75110

5. LPAMMPT, EC 1.2.4.4
   2-Methyl-1-hydroxypropyl-TPP + lipoamide ⇌ S-(2-Methylpropanoyl)-dihydrolipoamide + Thiamine diphosphate  (cytosol)
   Genes: WMU_RS11225 and WMU_RS11220
   MetaNetX MNXR80306

6. 2-methylpropanoyl-coa[c]:enzyme N6-(dihydrolipoyl)lysine (DHLCOALT), EC 2.3.1.168
   dihydrolipoamide + isobutyryl-CoA(4-) ⇌ S-(2-Methylpropanoyl)-dihydrolipoamide + CoA  (cytosol)
   Genes: WMU_RS11215
   MetaNetX MNXR79575

7. 3 methyl 2 oxopentanoate decarboxylase (3MOPDC2), EC 1.2.4.4
   3-methyl-2-oxopentanoate + H+ + Thiamine diphosphate → 2-Methyl-1-hydroxybutyl-TPP + CO2  (cytosol)
   Genes: WMU_RS11220 and WMU_RS11225
   MetaNetX MNXR80308

8. 4-methyl-2-oxopentanoate decarboxylase (4MOPDC2), EC 1.2.4.4
   4-methyl-2-oxopentanoate + H+ + Thiamine diphosphate → 3-Methyl-1-hydroxybutyl-TPP + CO2  (cytosol)
   Genes: WMU_RS11220 and WMU_RS11225
   MetaNetX MNXR75112

9. LPAMMBT, EC 1.2.4.4
   3-Methyl-1-hydroxybutyl-TPP + lipoamide ⇌ S-(3-Methylbutanoyl)-dihydrolipoamide + Thiamine diphosphate  (cytosol)
   Genes: WMU_RS11225 and WMU_RS11220
   MetaNetX MNXR80307

10. pyruvatethiamin diphosphate acetaldehydetransferase (ACLS_a), EC 2.2.1.6
   H+ + Pyruvate + Thiamine diphosphate → CO2 + Hydroxy ethyl Thiamin diphosphate  (cytosol)
   Genes: WMU_RS09325 or (WMU_RS10085 and WMU_RS10080)
   MetaNetX MNXR73600

11. Lipoamide synthase (LPAMS), EC 1.2.4.1
   S-Acetyldihydrolipoamide + Thiamine diphosphate → Hydroxy ethyl Thiamin diphosphate + lipoamide  (cytosol)
   Genes: WMU_RS10080 and WMU_RS10085
   MetaNetX MNXR79609

12. Isoleucine Transaminase (ILETA), EC 2.6.1.42
   2-Oxoglutarate + L-isoleucine ⇌ 3-methyl-2-oxopentanoate + L-glutamate  (cytosol)
   Genes: 1169294.3.1633_18.peg
   Rhea 24804; KEGG R02199; MetaNetX MNXR96228

13. Leucine Transaminase (LEUTA), EC 2.6.1.42, 2.6.1.6, 2.6.1.67
   2-Oxoglutarate + L-leucine ⇌ 4-methyl-2-oxopentanoate + L-glutamate  (cytosol)
   Genes: 1169294.3.1633_18.peg
   Rhea 18324; KEGG R01090; MetaNetX MNXR96229

14. Valine Transaminase (VALTA), EC 2.6.1.42, 2.6.1.6
   2-Oxoglutarate + L-valine ⇌ 3-methyl-2-oxobutanoate + L-glutamate  (cytosol)
   Genes: 1169294.3.1633_18.peg
   KEGG R01214; MetaNetX MNXR96230

15. methylmalonate-semialdehyde dehydrogenase (MMSAD1), EC 1.2.1.27
   2-methyl-3-oxopropanoate + CoA + NAD+ → CO2 + NADH + Propanoyl-CoA  (cytosol)
   Genes: WMU_RS13870
   MetaNetX MNXR3609

16. methylmalonate-semialdehyde dehydrogenase (malonic semialdehyde) (MMSAD3), EC 1.2.1.27
   CoA + 3-oxopropanoate + NAD+ → Acetyl-CoA + CO2 + NADH  (cytosol)
   Genes: WMU_RS13870
   MetaNetX MNXR3607

Genes: WMU_RS11215, WMU_RS11220, WMU_RS11225, WMU_RS09325, WMU_RS10085, WMU_RS10080, 1169294.3.1633_18.peg, WMU_RS13870